One subsystem of Model Exported from COBRA Toolbox (hongzhonglu/yeast_GEM_multi_omics_analysis), a genome-scale metabolic model of Saccharomyces cerevisiae S288C: 82 reactions and 3 genes.

reaction | equation | compartment | EC | gene rule | PMID
inositolphosphotransferase (PI (1-16:0, 2-16:1) MIPC-A (C24)) | mannosylinositol phosphorylceramide A (C24) + 1-phosphatidyl-1D-myo-inositol (1-16:0, 2-16:1) -> inositol phosphomannosylinositol phosphoceramide A (C24) + diglyceride (1-16:0, 2-16:1) | cytoplasm | - | IPT1 [YDR072C] | -
inositolphosphotransferase (PI (1-16:1, 2-16:1) MIPC-A (C24)) | mannosylinositol phosphorylceramide A (C24) + 1-phosphatidyl-1D-myo-inositol (1-16:1, 2-16:1) -> inositol phosphomannosylinositol phosphoceramide A (C24) + diglyceride (1-16:1, 2-16:1) | cytoplasm | - | IPT1 [YDR072C] | -
inositolphosphotransferase (PI (1-18:0, 2-16:1) MIPC-A (C24)) | mannosylinositol phosphorylceramide A (C24) + 1-phosphatidyl-1D-myo-inositol (1-18:0, 2-16:1) -> inositol phosphomannosylinositol phosphoceramide A (C24) + diglyceride (1-18:0, 2-16:1) | cytoplasm | - | IPT1 [YDR072C] | -
inositolphosphotransferase (PI (1-18:1, 2-16:1) MIPC-A (C24)) | mannosylinositol phosphorylceramide A (C24) + 1-phosphatidyl-1D-myo-inositol (1-18:1, 2-16:1) -> inositol phosphomannosylinositol phosphoceramide A (C24) + diglyceride (1-18:1, 2-16:1) | cytoplasm | - | IPT1 [YDR072C] | -
inositolphosphotransferase (PI (1-16:0, 2-18:1) MIPC-A (C24)) | mannosylinositol phosphorylceramide A (C24) + 1-phosphatidyl-1D-myo-inositol (1-16:0, 2-18:1) -> inositol phosphomannosylinositol phosphoceramide A (C24) + diglyceride (1-16:0, 2-18:1) | cytoplasm | - | IPT1 [YDR072C] | -
inositolphosphotransferase (PI (1-16:1, 2-18:1) MIPC-A (C24)) | mannosylinositol phosphorylceramide A (C24) + 1-phosphatidyl-1D-myo-inositol (1-16:1, 2-18:1) -> inositol phosphomannosylinositol phosphoceramide A (C24) + diglyceride (1-16:1, 2-18:1) | cytoplasm | - | IPT1 [YDR072C] | -
inositolphosphotransferase (PI (1-18:0, 2-18:1) MIPC-A (C24)) | mannosylinositol phosphorylceramide A (C24) + 1-phosphatidyl-1D-myo-inositol (1-18:0, 2-18:1) -> inositol phosphomannosylinositol phosphoceramide A (C24) + diglyceride (1-18:0, 2-18:1) | cytoplasm | - | IPT1 [YDR072C] | -
inositolphosphotransferase (PI (1-18:1, 2-18:1) MIPC-A (C24)) | mannosylinositol phosphorylceramide A (C24) + 1-phosphatidyl-1D-myo-inositol (1-18:1, 2-18:1) -> inositol phosphomannosylinositol phosphoceramide A (C24) + diglyceride (1-18:1, 2-18:1) | cytoplasm | - | IPT1 [YDR072C] | -
inositolphosphotransferase (PI (1-16:0, 2-16:1) MIPC-A (C26)) | mannosylinositol phosphorylceramide A (C26) + 1-phosphatidyl-1D-myo-inositol (1-16:0, 2-16:1) -> inositol phosphomannosylinositol phosphoceramide A (C26) + diglyceride (1-16:0, 2-16:1) | cytoplasm | - | IPT1 [YDR072C] | -
inositolphosphotransferase (PI (1-16:1, 2-16:1) MIPC-A (C26)) | mannosylinositol phosphorylceramide A (C26) + 1-phosphatidyl-1D-myo-inositol (1-16:1, 2-16:1) -> inositol phosphomannosylinositol phosphoceramide A (C26) + diglyceride (1-16:1, 2-16:1) | cytoplasm | - | IPT1 [YDR072C] | -
inositolphosphotransferase (PI (1-18:0, 2-16:1) MIPC-A (C26)) | mannosylinositol phosphorylceramide A (C26) + 1-phosphatidyl-1D-myo-inositol (1-18:0, 2-16:1) -> inositol phosphomannosylinositol phosphoceramide A (C26) + diglyceride (1-18:0, 2-16:1) | cytoplasm | - | IPT1 [YDR072C] | -
inositolphosphotransferase (PI (1-18:1, 2-16:1) MIPC-A (C26)) | mannosylinositol phosphorylceramide A (C26) + 1-phosphatidyl-1D-myo-inositol (1-18:1, 2-16:1) -> inositol phosphomannosylinositol phosphoceramide A (C26) + diglyceride (1-18:1, 2-16:1) | cytoplasm | - | IPT1 [YDR072C] | -
inositolphosphotransferase (PI (1-16:0, 2-18:1) MIPC-A (C26)) | mannosylinositol phosphorylceramide A (C26) + 1-phosphatidyl-1D-myo-inositol (1-16:0, 2-18:1) -> inositol phosphomannosylinositol phosphoceramide A (C26) + diglyceride (1-16:0, 2-18:1) | cytoplasm | - | IPT1 [YDR072C] | -
inositolphosphotransferase (PI (1-16:1, 2-18:1) MIPC-A (C26)) | mannosylinositol phosphorylceramide A (C26) + 1-phosphatidyl-1D-myo-inositol (1-16:1, 2-18:1) -> inositol phosphomannosylinositol phosphoceramide A (C26) + diglyceride (1-16:1, 2-18:1) | cytoplasm | - | IPT1 [YDR072C] | -
inositolphosphotransferase (PI (1-18:0, 2-18:1) MIPC-A (C26)) | mannosylinositol phosphorylceramide A (C26) + 1-phosphatidyl-1D-myo-inositol (1-18:0, 2-18:1) -> inositol phosphomannosylinositol phosphoceramide A (C26) + diglyceride (1-18:0, 2-18:1) | cytoplasm | - | IPT1 [YDR072C] | -
inositolphosphotransferase (PI (1-18:1, 2-18:1) MIPC-A (C26)) | mannosylinositol phosphorylceramide A (C26) + 1-phosphatidyl-1D-myo-inositol (1-18:1, 2-18:1) -> inositol phosphomannosylinositol phosphoceramide A (C26) + diglyceride (1-18:1, 2-18:1) | cytoplasm | - | IPT1 [YDR072C] | -
inositolphosphotransferase (PI (1-16:0, 2-16:1) MIPC-B' (C24)) | mannosylinositol phosphorylceramide B' (C24) + 1-phosphatidyl-1D-myo-inositol (1-16:0, 2-16:1) -> inositol phosphomannosylinositol phosphoceramide B' (C24) + diglyceride (1-16:0, 2-16:1) | cytoplasm | - | IPT1 [YDR072C] | -
inositolphosphotransferase (PI (1-16:1, 2-16:1) MIPC-B' (C24)) | mannosylinositol phosphorylceramide B' (C24) + 1-phosphatidyl-1D-myo-inositol (1-16:1, 2-16:1) -> inositol phosphomannosylinositol phosphoceramide B' (C24) + diglyceride (1-16:1, 2-16:1) | cytoplasm | - | IPT1 [YDR072C] | -
inositolphosphotransferase (PI (1-18:0, 2-16:1) MIPC-B' (C24)) | mannosylinositol phosphorylceramide B' (C24) + 1-phosphatidyl-1D-myo-inositol (1-18:0, 2-16:1) -> inositol phosphomannosylinositol phosphoceramide B' (C24) + diglyceride (1-18:0, 2-16:1) | cytoplasm | - | IPT1 [YDR072C] | -
inositolphosphotransferase (PI (1-18:1, 2-16:1) MIPC-B' (C24)) | mannosylinositol phosphorylceramide B' (C24) + 1-phosphatidyl-1D-myo-inositol (1-18:1, 2-16:1) -> inositol phosphomannosylinositol phosphoceramide B' (C24) + diglyceride (1-18:1, 2-16:1) | cytoplasm | - | IPT1 [YDR072C] | -
inositolphosphotransferase (PI (1-16:0, 2-18:1) MIPC-B' (C24)) | mannosylinositol phosphorylceramide B' (C24) + 1-phosphatidyl-1D-myo-inositol (1-16:0, 2-18:1) -> inositol phosphomannosylinositol phosphoceramide B' (C24) + diglyceride (1-16:0, 2-18:1) | cytoplasm | - | IPT1 [YDR072C] | -
inositolphosphotransferase (PI (1-16:1, 2-18:1) MIPC-B' (C24)) | mannosylinositol phosphorylceramide B' (C24) + 1-phosphatidyl-1D-myo-inositol (1-16:1, 2-18:1) -> inositol phosphomannosylinositol phosphoceramide B' (C24) + diglyceride (1-16:1, 2-18:1) | cytoplasm | - | IPT1 [YDR072C] | -
inositolphosphotransferase (PI (1-18:0, 2-18:1) MIPC-B' (C24)) | mannosylinositol phosphorylceramide B' (C24) + 1-phosphatidyl-1D-myo-inositol (1-18:0, 2-18:1) -> inositol phosphomannosylinositol phosphoceramide B' (C24) + diglyceride (1-18:0, 2-18:1) | cytoplasm | - | IPT1 [YDR072C] | -
inositolphosphotransferase (PI (1-18:1, 2-18:1) MIPC-B' (C24)) | mannosylinositol phosphorylceramide B' (C24) + 1-phosphatidyl-1D-myo-inositol (1-18:1, 2-18:1) -> inositol phosphomannosylinositol phosphoceramide B' (C24) + diglyceride (1-18:1, 2-18:1) | cytoplasm | - | IPT1 [YDR072C] | -
inositolphosphotransferase (PI (1-16:0, 2-16:1) MIPC-B' (C26)) | mannosylinositol phosphorylceramide B' (C26) + 1-phosphatidyl-1D-myo-inositol (1-16:0, 2-16:1) -> inositol phosphomannosylinositol phosphoceramide B' (C26) + diglyceride (1-16:0, 2-16:1) | cytoplasm | - | IPT1 [YDR072C] | -
inositolphosphotransferase (PI (1-16:1, 2-16:1) MIPC-B' (C26)) | mannosylinositol phosphorylceramide B' (C26) + 1-phosphatidyl-1D-myo-inositol (1-16:1, 2-16:1) -> inositol phosphomannosylinositol phosphoceramide B' (C26) + diglyceride (1-16:1, 2-16:1) | cytoplasm | - | IPT1 [YDR072C] | -
inositolphosphotransferase (PI (1-18:0, 2-16:1) MIPC-B' (C26)) | mannosylinositol phosphorylceramide B' (C26) + 1-phosphatidyl-1D-myo-inositol (1-18:0, 2-16:1) -> inositol phosphomannosylinositol phosphoceramide B' (C26) + diglyceride (1-18:0, 2-16:1) | cytoplasm | - | IPT1 [YDR072C] | -
inositolphosphotransferase (PI (1-18:1, 2-16:1) MIPC-B' (C26)) | mannosylinositol phosphorylceramide B' (C26) + 1-phosphatidyl-1D-myo-inositol (1-18:1, 2-16:1) -> inositol phosphomannosylinositol phosphoceramide B' (C26) + diglyceride (1-18:1, 2-16:1) | cytoplasm | - | IPT1 [YDR072C] | -
inositolphosphotransferase (PI (1-16:0, 2-18:1) MIPC-B' (C26)) | mannosylinositol phosphorylceramide B' (C26) + 1-phosphatidyl-1D-myo-inositol (1-16:0, 2-18:1) -> inositol phosphomannosylinositol phosphoceramide B' (C26) + diglyceride (1-16:0, 2-18:1) | cytoplasm | - | IPT1 [YDR072C] | -
inositolphosphotransferase (PI (1-16:1, 2-18:1) MIPC-B' (C26)) | mannosylinositol phosphorylceramide B' (C26) + 1-phosphatidyl-1D-myo-inositol (1-16:1, 2-18:1) -> inositol phosphomannosylinositol phosphoceramide B' (C26) + diglyceride (1-16:1, 2-18:1) | cytoplasm | - | IPT1 [YDR072C] | -
inositolphosphotransferase (PI (1-18:0, 2-18:1) MIPC-B' (C26)) | mannosylinositol phosphorylceramide B' (C26) + 1-phosphatidyl-1D-myo-inositol (1-18:0, 2-18:1) -> inositol phosphomannosylinositol phosphoceramide B' (C26) + diglyceride (1-18:0, 2-18:1) | cytoplasm | - | IPT1 [YDR072C] | -
inositolphosphotransferase (PI (1-18:1, 2-18:1) MIPC-B' (C26)) | mannosylinositol phosphorylceramide B' (C26) + 1-phosphatidyl-1D-myo-inositol (1-18:1, 2-18:1) -> inositol phosphomannosylinositol phosphoceramide B' (C26) + diglyceride (1-18:1, 2-18:1) | cytoplasm | - | IPT1 [YDR072C] | -
inositolphosphotransferase (PI (1-16:0, 2-16:1) MIPC-B (C24)) | mannosylinositol phosphorylceramide B (C24) + 1-phosphatidyl-1D-myo-inositol (1-16:0, 2-16:1) -> inositol phosphomannosylinositol phosphoceramide B (C24) + diglyceride (1-16:0, 2-16:1) | cytoplasm | - | IPT1 [YDR072C] | -
inositolphosphotransferase (PI (1-16:1, 2-16:1) MIPC-B (C24)) | mannosylinositol phosphorylceramide B (C24) + 1-phosphatidyl-1D-myo-inositol (1-16:1, 2-16:1) -> inositol phosphomannosylinositol phosphoceramide B (C24) + diglyceride (1-16:1, 2-16:1) | cytoplasm | - | IPT1 [YDR072C] | -
inositolphosphotransferase (PI (1-18:0, 2-16:1) MIPC-B (C24)) | mannosylinositol phosphorylceramide B (C24) + 1-phosphatidyl-1D-myo-inositol (1-18:0, 2-16:1) -> inositol phosphomannosylinositol phosphoceramide B (C24) + diglyceride (1-18:0, 2-16:1) | cytoplasm | - | IPT1 [YDR072C] | -
inositolphosphotransferase (PI (1-18:1, 2-16:1) MIPC-B (C24)) | mannosylinositol phosphorylceramide B (C24) + 1-phosphatidyl-1D-myo-inositol (1-18:1, 2-16:1) -> inositol phosphomannosylinositol phosphoceramide B (C24) + diglyceride (1-18:1, 2-16:1) | cytoplasm | - | IPT1 [YDR072C] | -
inositolphosphotransferase (PI (1-16:0, 2-18:1) MIPC-B (C24)) | mannosylinositol phosphorylceramide B (C24) + 1-phosphatidyl-1D-myo-inositol (1-16:0, 2-18:1) -> inositol phosphomannosylinositol phosphoceramide B (C24) + diglyceride (1-16:0, 2-18:1) | cytoplasm | - | IPT1 [YDR072C] | -
inositolphosphotransferase (PI (1-16:1, 2-18:1) MIPC-B (C24)) | mannosylinositol phosphorylceramide B (C24) + 1-phosphatidyl-1D-myo-inositol (1-16:1, 2-18:1) -> inositol phosphomannosylinositol phosphoceramide B (C24) + diglyceride (1-16:1, 2-18:1) | cytoplasm | - | IPT1 [YDR072C] | -
inositolphosphotransferase (PI (1-18:0, 2-18:1) MIPC-B (C24)) | mannosylinositol phosphorylceramide B (C24) + 1-phosphatidyl-1D-myo-inositol (1-18:0, 2-18:1) -> inositol phosphomannosylinositol phosphoceramide B (C24) + diglyceride (1-18:0, 2-18:1) | cytoplasm | - | IPT1 [YDR072C] | -
inositolphosphotransferase (PI (1-18:1, 2-18:1) MIPC-B (C24)) | mannosylinositol phosphorylceramide B (C24) + 1-phosphatidyl-1D-myo-inositol (1-18:1, 2-18:1) -> inositol phosphomannosylinositol phosphoceramide B (C24) + diglyceride (1-18:1, 2-18:1) | cytoplasm | - | IPT1 [YDR072C] | -
inositolphosphotransferase (PI (1-16:0, 2-16:1) MIPC-B (C26)) | mannosylinositol phosphorylceramide B (C26) + 1-phosphatidyl-1D-myo-inositol (1-16:0, 2-16:1) -> inositol phosphomannosylinositol phosphoceramide B (C26) + diglyceride (1-16:0, 2-16:1) | cytoplasm | - | IPT1 [YDR072C] | -
inositolphosphotransferase (PI (1-16:1, 2-16:1) MIPC-B (C26)) | mannosylinositol phosphorylceramide B (C26) + 1-phosphatidyl-1D-myo-inositol (1-16:1, 2-16:1) -> inositol phosphomannosylinositol phosphoceramide B (C26) + diglyceride (1-16:1, 2-16:1) | cytoplasm | - | IPT1 [YDR072C] | -
inositolphosphotransferase (PI (1-18:0, 2-16:1) MIPC-B (C26)) | mannosylinositol phosphorylceramide B (C26) + 1-phosphatidyl-1D-myo-inositol (1-18:0, 2-16:1) -> inositol phosphomannosylinositol phosphoceramide B (C26) + diglyceride (1-18:0, 2-16:1) | cytoplasm | - | IPT1 [YDR072C] | -
inositolphosphotransferase (PI (1-18:1, 2-16:1) MIPC-B (C26)) | mannosylinositol phosphorylceramide B (C26) + 1-phosphatidyl-1D-myo-inositol (1-18:1, 2-16:1) -> inositol phosphomannosylinositol phosphoceramide B (C26) + diglyceride (1-18:1, 2-16:1) | cytoplasm | - | IPT1 [YDR072C] | -
inositolphosphotransferase (PI (1-16:0, 2-18:1) MIPC-B (C26)) | mannosylinositol phosphorylceramide B (C26) + 1-phosphatidyl-1D-myo-inositol (1-16:0, 2-18:1) -> inositol phosphomannosylinositol phosphoceramide B (C26) + diglyceride (1-16:0, 2-18:1) | cytoplasm | - | IPT1 [YDR072C] | -
inositolphosphotransferase (PI (1-16:1, 2-18:1) MIPC-B (C26)) | mannosylinositol phosphorylceramide B (C26) + 1-phosphatidyl-1D-myo-inositol (1-16:1, 2-18:1) -> inositol phosphomannosylinositol phosphoceramide B (C26) + diglyceride (1-16:1, 2-18:1) | cytoplasm | - | IPT1 [YDR072C] | -
inositolphosphotransferase (PI (1-18:0, 2-18:1) MIPC-B (C26)) | mannosylinositol phosphorylceramide B (C26) + 1-phosphatidyl-1D-myo-inositol (1-18:0, 2-18:1) -> inositol phosphomannosylinositol phosphoceramide B (C26) + diglyceride (1-18:0, 2-18:1) | cytoplasm | - | IPT1 [YDR072C] | -
inositolphosphotransferase (PI (1-18:1, 2-18:1) MIPC-B (C26)) | mannosylinositol phosphorylceramide B (C26) + 1-phosphatidyl-1D-myo-inositol (1-18:1, 2-18:1) -> inositol phosphomannosylinositol phosphoceramide B (C26) + diglyceride (1-18:1, 2-18:1) | cytoplasm | - | IPT1 [YDR072C] | -
inositolphosphotransferase (PI (1-16:0, 2-16:1) MIPC-C (C24)) | mannosylinositol phosphorylceramide C (C24) + 1-phosphatidyl-1D-myo-inositol (1-16:0, 2-16:1) -> inositol phosphomannosylinositol phosphoceramide C (C24) + diglyceride (1-16:0, 2-16:1) | cytoplasm | - | IPT1 [YDR072C] | -
inositolphosphotransferase (PI (1-16:1, 2-16:1) MIPC-C (C24)) | mannosylinositol phosphorylceramide C (C24) + 1-phosphatidyl-1D-myo-inositol (1-16:1, 2-16:1) -> inositol phosphomannosylinositol phosphoceramide C (C24) + diglyceride (1-16:1, 2-16:1) | cytoplasm | - | IPT1 [YDR072C] | -
inositolphosphotransferase (PI (1-18:0, 2-16:1) MIPC-C (C24)) | mannosylinositol phosphorylceramide C (C24) + 1-phosphatidyl-1D-myo-inositol (1-18:0, 2-16:1) -> inositol phosphomannosylinositol phosphoceramide C (C24) + diglyceride (1-18:0, 2-16:1) | cytoplasm | - | IPT1 [YDR072C] | -
inositolphosphotransferase (PI (1-18:1, 2-16:1) MIPC-C (C24)) | mannosylinositol phosphorylceramide C (C24) + 1-phosphatidyl-1D-myo-inositol (1-18:1, 2-16:1) -> inositol phosphomannosylinositol phosphoceramide C (C24) + diglyceride (1-18:1, 2-16:1) | cytoplasm | - | IPT1 [YDR072C] | -
inositolphosphotransferase (PI (1-16:0, 2-18:1) MIPC-C (C24)) | mannosylinositol phosphorylceramide C (C24) + 1-phosphatidyl-1D-myo-inositol (1-16:0, 2-18:1) -> inositol phosphomannosylinositol phosphoceramide C (C24) + diglyceride (1-16:0, 2-18:1) | cytoplasm | - | IPT1 [YDR072C] | -
inositolphosphotransferase (PI (1-16:1, 2-18:1) MIPC-C (C24)) | mannosylinositol phosphorylceramide C (C24) + 1-phosphatidyl-1D-myo-inositol (1-16:1, 2-18:1) -> inositol phosphomannosylinositol phosphoceramide C (C24) + diglyceride (1-16:1, 2-18:1) | cytoplasm | - | IPT1 [YDR072C] | -
inositolphosphotransferase (PI (1-18:0, 2-18:1) MIPC-C (C24)) | mannosylinositol phosphorylceramide C (C24) + 1-phosphatidyl-1D-myo-inositol (1-18:0, 2-18:1) -> inositol phosphomannosylinositol phosphoceramide C (C24) + diglyceride (1-18:0, 2-18:1) | cytoplasm | - | IPT1 [YDR072C] | -
inositolphosphotransferase (PI (1-18:1, 2-18:1) MIPC-C (C24)) | mannosylinositol phosphorylceramide C (C24) + 1-phosphatidyl-1D-myo-inositol (1-18:1, 2-18:1) -> inositol phosphomannosylinositol phosphoceramide C (C24) + diglyceride (1-18:1, 2-18:1) | cytoplasm | - | IPT1 [YDR072C] | -
inositolphosphotransferase (PI (1-16:0, 2-16:1) MIPC-C (C26)) | mannosylinositol phosphorylceramide C (C26) + 1-phosphatidyl-1D-myo-inositol (1-16:0, 2-16:1) -> inositol phosphomannosylinositol phosphoceramide C (C26) + diglyceride (1-16:0, 2-16:1) | cytoplasm | - | IPT1 [YDR072C] | -
inositolphosphotransferase (PI (1-16:1, 2-16:1) MIPC-C (C26)) | mannosylinositol phosphorylceramide C (C26) + 1-phosphatidyl-1D-myo-inositol (1-16:1, 2-16:1) -> inositol phosphomannosylinositol phosphoceramide C (C26) + diglyceride (1-16:1, 2-16:1) | cytoplasm | - | IPT1 [YDR072C] | -
inositolphosphotransferase (PI (1-18:0, 2-16:1) MIPC-C (C26)) | mannosylinositol phosphorylceramide C (C26) + 1-phosphatidyl-1D-myo-inositol (1-18:0, 2-16:1) -> inositol phosphomannosylinositol phosphoceramide C (C26) + diglyceride (1-18:0, 2-16:1) | cytoplasm | - | IPT1 [YDR072C] | -
inositolphosphotransferase (PI (1-18:1, 2-16:1) MIPC-C (C26)) | mannosylinositol phosphorylceramide C (C26) + 1-phosphatidyl-1D-myo-inositol (1-18:1, 2-16:1) -> inositol phosphomannosylinositol phosphoceramide C (C26) + diglyceride (1-18:1, 2-16:1) | cytoplasm | - | IPT1 [YDR072C] | -
inositolphosphotransferase (PI (1-16:0, 2-18:1) MIPC-C (C26)) | mannosylinositol phosphorylceramide C (C26) + 1-phosphatidyl-1D-myo-inositol (1-16:0, 2-18:1) -> inositol phosphomannosylinositol phosphoceramide C (C26) + diglyceride (1-16:0, 2-18:1) | cytoplasm | - | IPT1 [YDR072C] | -
inositolphosphotransferase (PI (1-16:1, 2-18:1) MIPC-C (C26)) | mannosylinositol phosphorylceramide C (C26) + 1-phosphatidyl-1D-myo-inositol (1-16:1, 2-18:1) -> inositol phosphomannosylinositol phosphoceramide C (C26) + diglyceride (1-16:1, 2-18:1) | cytoplasm | - | IPT1 [YDR072C] | -
inositolphosphotransferase (PI (1-18:0, 2-18:1) MIPC-C (C26)) | mannosylinositol phosphorylceramide C (C26) + 1-phosphatidyl-1D-myo-inositol (1-18:0, 2-18:1) -> inositol phosphomannosylinositol phosphoceramide C (C26) + diglyceride (1-18:0, 2-18:1) | cytoplasm | - | IPT1 [YDR072C] | -
inositolphosphotransferase (PI (1-18:1, 2-18:1) MIPC-C (C26)) | mannosylinositol phosphorylceramide C (C26) + 1-phosphatidyl-1D-myo-inositol (1-18:1, 2-18:1) -> inositol phosphomannosylinositol phosphoceramide C (C26) + diglyceride (1-18:1, 2-18:1) | cytoplasm | - | IPT1 [YDR072C] | -
inositolphosphotransferase (PI (1-16:0, 2-16:1) MIPC-D (C24)) | mannosylinositol phosphorylceramide D (C24) + 1-phosphatidyl-1D-myo-inositol (1-16:0, 2-16:1) -> inositol phosphomannosylinositol phosphoceramide D (C24) + diglyceride (1-16:0, 2-16:1) | cytoplasm | - | IPT1 [YDR072C] | -
inositolphosphotransferase (PI (1-16:1, 2-16:1) MIPC-D (C24)) | mannosylinositol phosphorylceramide D (C24) + 1-phosphatidyl-1D-myo-inositol (1-16:1, 2-16:1) -> inositol phosphomannosylinositol phosphoceramide D (C24) + diglyceride (1-16:1, 2-16:1) | cytoplasm | - | IPT1 [YDR072C] | -
inositolphosphotransferase (PI (1-18:0, 2-16:1) MIPC-D (C24)) | mannosylinositol phosphorylceramide D (C24) + 1-phosphatidyl-1D-myo-inositol (1-18:0, 2-16:1) -> inositol phosphomannosylinositol phosphoceramide D (C24) + diglyceride (1-18:0, 2-16:1) | cytoplasm | - | IPT1 [YDR072C] | -
inositolphosphotransferase (PI (1-18:1, 2-16:1) MIPC-D (C24)) | mannosylinositol phosphorylceramide D (C24) + 1-phosphatidyl-1D-myo-inositol (1-18:1, 2-16:1) -> inositol phosphomannosylinositol phosphoceramide D (C24) + diglyceride (1-18:1, 2-16:1) | cytoplasm | - | IPT1 [YDR072C] | -
inositolphosphotransferase (PI (1-16:0, 2-18:1) MIPC-D (C24)) | mannosylinositol phosphorylceramide D (C24) + 1-phosphatidyl-1D-myo-inositol (1-16:0, 2-18:1) -> inositol phosphomannosylinositol phosphoceramide D (C24) + diglyceride (1-16:0, 2-18:1) | cytoplasm | - | IPT1 [YDR072C] | -
inositolphosphotransferase (PI (1-16:1, 2-18:1) MIPC-D (C24)) | mannosylinositol phosphorylceramide D (C24) + 1-phosphatidyl-1D-myo-inositol (1-16:1, 2-18:1) -> inositol phosphomannosylinositol phosphoceramide D (C24) + diglyceride (1-16:1, 2-18:1) | cytoplasm | - | IPT1 [YDR072C] | -
inositolphosphotransferase (PI (1-18:0, 2-18:1) MIPC-D (C24)) | mannosylinositol phosphorylceramide D (C24) + 1-phosphatidyl-1D-myo-inositol (1-18:0, 2-18:1) -> inositol phosphomannosylinositol phosphoceramide D (C24) + diglyceride (1-18:0, 2-18:1) | cytoplasm | - | IPT1 [YDR072C] | -
inositolphosphotransferase (PI (1-18:1, 2-18:1) MIPC-D (C24)) | mannosylinositol phosphorylceramide D (C24) + 1-phosphatidyl-1D-myo-inositol (1-18:1, 2-18:1) -> inositol phosphomannosylinositol phosphoceramide D (C24) + diglyceride (1-18:1, 2-18:1) | cytoplasm | - | IPT1 [YDR072C] | -
inositolphosphotransferase (PI (1-16:0, 2-16:1) MIPC-D (C26)) | mannosylinositol phosphorylceramide D (C26) + 1-phosphatidyl-1D-myo-inositol (1-16:0, 2-16:1) -> inositol phosphomannosylinositol phosphoceramide D (C26) + diglyceride (1-16:0, 2-16:1) | cytoplasm | - | IPT1 [YDR072C] | -
inositolphosphotransferase (PI (1-16:1, 2-16:1) MIPC-D (C26)) | mannosylinositol phosphorylceramide D (C26) + 1-phosphatidyl-1D-myo-inositol (1-16:1, 2-16:1) -> inositol phosphomannosylinositol phosphoceramide D (C26) + diglyceride (1-16:1, 2-16:1) | cytoplasm | - | IPT1 [YDR072C] | -
inositolphosphotransferase (PI (1-18:0, 2-16:1) MIPC-D (C26)) | mannosylinositol phosphorylceramide D (C26) + 1-phosphatidyl-1D-myo-inositol (1-18:0, 2-16:1) -> inositol phosphomannosylinositol phosphoceramide D (C26) + diglyceride (1-18:0, 2-16:1) | cytoplasm | - | IPT1 [YDR072C] | -
inositolphosphotransferase (PI (1-18:1, 2-16:1) MIPC-D (C26)) | mannosylinositol phosphorylceramide D (C26) + 1-phosphatidyl-1D-myo-inositol (1-18:1, 2-16:1) -> inositol phosphomannosylinositol phosphoceramide D (C26) + diglyceride (1-18:1, 2-16:1) | cytoplasm | - | IPT1 [YDR072C] | -
inositolphosphotransferase (PI (1-16:0, 2-18:1) MIPC-D (C26)) | mannosylinositol phosphorylceramide D (C26) + 1-phosphatidyl-1D-myo-inositol (1-16:0, 2-18:1) -> inositol phosphomannosylinositol phosphoceramide D (C26) + diglyceride (1-16:0, 2-18:1) | cytoplasm | - | IPT1 [YDR072C] | -
inositolphosphotransferase (PI (1-16:1, 2-18:1) MIPC-D (C26)) | mannosylinositol phosphorylceramide D (C26) + 1-phosphatidyl-1D-myo-inositol (1-16:1, 2-18:1) -> inositol phosphomannosylinositol phosphoceramide D (C26) + diglyceride (1-16:1, 2-18:1) | cytoplasm | - | IPT1 [YDR072C] | -
inositolphosphotransferase (PI (1-18:0, 2-18:1) MIPC-D (C26)) | mannosylinositol phosphorylceramide D (C26) + 1-phosphatidyl-1D-myo-inositol (1-18:0, 2-18:1) -> inositol phosphomannosylinositol phosphoceramide D (C26) + diglyceride (1-18:0, 2-18:1) | cytoplasm | - | IPT1 [YDR072C] | -
inositolphosphotransferase (PI (1-18:1, 2-18:1) MIPC-D (C26)) | mannosylinositol phosphorylceramide D (C26) + 1-phosphatidyl-1D-myo-inositol (1-18:1, 2-18:1) -> inositol phosphomannosylinositol phosphoceramide D (C26) + diglyceride (1-18:1, 2-18:1) | cytoplasm | - | IPT1 [YDR072C] | -
IPC synthase (PI (1-18:1, 2-16:1) ceramide-1 (C24)) | ceramide-1 (C24) + 1-phosphatidyl-1D-myo-inositol (1-18:1, 2-16:1) -> inositol-P-ceramide A (C24) + diglyceride (1-18:1, 2-16:1) | cytoplasm | - | KEI1 [YDR367W] and AUR1 [YKL004W] | -
IPC synthase (PI (1-18:1, 2-18:1) ceramide-1 (C26)) | ceramide-1 (C26) + 1-phosphatidyl-1D-myo-inositol (1-18:1, 2-18:1) -> inositol-P-ceramide A (C26) + diglyceride (1-18:1, 2-18:1) | cytoplasm | - | KEI1 [YDR367W] and AUR1 [YKL004W] | -

Genes: IPT1, KEI1, AUR1

Subsystem: Sphingoglycolipid metabolism